Valine, leucine and isoleucine degradation in an organism or community that the file does not name
Subsystem of P1_A3 (Mvgnu/glyclact), a genome-scale metabolic model of an organism or community that the file does not name. It holds 9 reactions and 16 genes.
The model file names no subsystems; reactions are grouped by the subsystem or pathway that their identifiers have in BiGG, VMH, KEGG or MetaCyc, so a group may be only a fragment of its pathway.

reaction | equation | compartment | EC | gene rule | PMID
ECOAH12: 3-hydroxyacyl-CoA dehydratase (3-hydroxyisobutyryl-CoA) (mitochondria) | 2-Methylprop-2-enoyl-CoA + H2O => (S)-3-Hydroxyisobutyryl-CoA | cytosol | 4.2.1.17 | LPDLLENK_02910 or LPDLLENK_02911 or LPDLLENK_03357 | -
ECOAH9ir: 2 Methylprop 2 enoyl CoA  2 Methylbut 2 enoyl CoA | Trans-2-Methylbut-2-enoyl-CoA + H2O => (S)-3-Hydroxy-2-methylbutyryl-CoA | cytosol | 4.2.1.17 | LPDLLENK_00130 or LPDLLENK_00499 or LPDLLENK_02910 or LPDLLENK_02911 or LPDLLENK_03357 or LPDLLENK_04646 | -
HACD9: 3 hydroxyacyl CoA dehydrogenase  2 Methylacetoacetyl CoA | (S)-3-Hydroxy-2-methylbutyryl-CoA + NAD+ <=> 2-Methyl-3-acetoacetyl-CoA + H+ + NADH | cytosol | 1.1.1.178, 1.1.1.35 | LPDLLENK_00585 or LPDLLENK_02399 | -
MACCOAT: 2-Methylacetyl-CoA thiolase | 2-Methyl-3-acetoacetyl-CoA + CoA => Acetyl-CoA + Propanoyl-CoA | cytosol | 2.3.1.16, 2.3.1.9 | LPDLLENK_01839 or LPDLLENK_02398 or LPDLLENK_03387 | -
MCCC: Methylcrotonoyl-CoA carboxylase | 3-Methylbut-2-enoyl-CoA + ATP + Bicarbonate => 3-Methylglutaconyl-CoA + ADP + H+ + Phosphate | cytosol | 6.4.1.4 | LPDLLENK_04643 | -
MGCH: Methylglutaconyl-CoA hydratase | 3-Methylglutaconyl-CoA + H2O <=> Hydroxymethylglutaryl CoA | cytosol | 4.2.1.18 | - | -
OIVD1r: 2-oxoisovalerate dehydrogenase (acylating; 4-methyl-2-oxopentaoate) | 4-Methyl-2-oxopentanoate + CoA + NAD+ <=> CO2 + Isovaleryl-CoA + NADH | cytosol | 1.2.1.25 | LPDLLENK_00687 and LPDLLENK_00688 and LPDLLENK_00689 and LPDLLENK_00690 | -
OIVD2: 2-oxoisovalerate dehydrogenase (acylating; 3-methyl-2-oxobutanoate) | 3-Methyl-2-oxobutanoate + CoA + NAD+ => CO2 + Isobutyryl-CoA + NADH | cytosol | 1.2.1.25 | LPDLLENK_00687 and LPDLLENK_00688 and LPDLLENK_00689 and LPDLLENK_00690 | -
OIVD3: 2-oxoisovalerate dehydrogenase (acylating; 3-methyl-2-oxopentanoate) | (S)-3-Methyl-2-oxopentanoate + CoA + NAD+ => 2-Methylbutanoyl-CoA + CO2 + NADH | cytosol | 1.2.1.25 | LPDLLENK_00687 and LPDLLENK_00688 and LPDLLENK_00689 and LPDLLENK_00690 | -